One subsystem of AGORA 1.03 Prevotella brevis ATCC 19188, a genome-scale metabolic model of Prevotella brevis ATCC 19188: 13 reactions and 20 genes.

1. D-Fructose 1-Phosphate D-Glyceraldehyde-3-Phosphate-Lyase, EC 4.1.2.13
   D-Fructose 1-phosphate ⇌ Dihydroxyacetone phosphate + D-Glyceraldehyde  (cytosol)
   Genes: g.242253.CDS.671

2. Rhamnulose-1-phosphate aldolase, EC 4.1.2.19
   L-Rhamnulose 1-phosphate ⇌ Dihydroxyacetone phosphate + (S)-lactaldehyde  (cytosol)
   Genes: g.242253.CDS.714

3. Hexokinase (D-Mannose:ATP), EC 2.7.1.1, 2.7.1.7
   ATP + D-Mannose → ADP + H+ + D-Mannose 6-phosphate  (cytosol)

4. Mannose-6-Phosphate Isomerase, EC 5.3.1.8
   D-Mannose 6-phosphate ⇌ D-Fructose 6-phosphate  (cytosol)
   Genes: (g.242253.CDS.73 or g.242253.CDS.1136) or g.242253.CDS.1453

5. UTP:D-Fructose-6-Phosphate 1-Phosphotransferase
   D-Fructose 6-phosphate + UTP → D-Fructose 1,6-bisphosphate + H+ + UDP  (cytosol)
   Genes: g.242253.CDS.1627 or g.242253.CDS.1511

6. Phosphomannomutase, EC 5.4.2.8
   D-Mannose 1-phosphate ⇌ D-Mannose 6-phosphate  (cytosol)
   Genes: g.242253.CDS.1193 or g.242253.CDS.1651

7. Mannose-1-Phosphate Guanylyltransferase (GDP), EC 2.7.7.22
   GDP + H+ + D-Mannose 1-phosphate → GDP-alpha-D-mannose(2-) + phosphate  (cytosol)
   Genes: (g.242253.CDS.1118 or g.242253.CDS.637) or (g.242253.CDS.637 or g.242253.CDS.1118)

8. GDP-D-Mannose Dehydratase, EC 4.2.1.47
   GDP-alpha-D-mannose(2-) → GDP-4-dehydro-6-deoxy-alpha-D-mannose(2-) + H2O  (cytosol)
   Genes: g.242253.CDS.1800 or g.242253.CDS.2097 or g.242253.CDS.2285

9. GDP-L-Fucose Synthase, EC 1.1.1.271
   GDP-4-dehydro-6-deoxy-alpha-D-mannose(2-) + H+ + NADPH → GDP-L-fucose(2-) + NADP+  (cytosol)
   Genes: g.242253.CDS.1915

10. L-rhamnose isomerase, EC 5.3.1.14
   L-Rhamnose ⇌ L-Rhamnulose  (cytosol)
   Genes: g.242253.CDS.2137 or g.242253.CDS.2137

11. rhamnulokinase, EC 2.7.1.5
   ATP + L-Rhamnulose → ADP + H+ + L-Rhamnulose 1-phosphate  (cytosol)
   Genes: g.242253.CDS.2289

12. xylose isomerase, EC 5.3.1.5
   D-glucose ⇌ D-Fructose  (cytosol)
   Genes: g.242253.CDS.2148

13. Hexokinase (D-Fructose:ATP), EC 2.7.1.1, 2.7.1.4
   ATP + D-Fructose → ADP + D-Fructose 6-phosphate + H+  (cytosol)
   Genes: g.242253.CDS.438 or g.242253.CDS.222

Genes: g.242253.CDS.671, g.242253.CDS.1915, g.242253.CDS.1800, g.242253.CDS.2097, g.242253.CDS.2285, g.242253.CDS.438, g.242253.CDS.222, g.242253.CDS.1118, g.242253.CDS.637, g.242253.CDS.73, g.242253.CDS.1136, g.242253.CDS.1453, g.242253.CDS.1193, g.242253.CDS.1651, g.242253.CDS.2137, g.242253.CDS.2289, g.242253.CDS.714, g.242253.CDS.2148, g.242253.CDS.1627, g.242253.CDS.1511

Subsystem: Fructose and mannose metabolism